One subsystem of AGORA2 Lactobacillus iners LactinV 03V1 b, a genome-scale metabolic model of Lactobacillus iners LactinV 03V1 b, version 2.01: 12 reactions and 10 genes.
Reactions are grouped by the subsystem they have in other AGORA2 strains.

reaction | equation | compartment | EC | gene rule | PMID
S-Adenosyl-L-methionine:zymosterol C-methyltransferase | S-Adenosyl-L-methionine + zymosterol <-> S-Adenosyl-L-homocysteine + Fecosterol + H+ | cytoplasm | - | WP_050775630.1 or HMPREF9212_RS06165 | -
S-Adenosyl-L-methionine: Cycloartenol Methyltransferase | S-Adenosyl-L-methionine + Cycloartenol <-> 24-Methylenecycloartanol + S-Adenosyl-L-homocysteine + H+ | cytoplasm | - | HMPREF9212_RS06165 or WP_050775630.1 | -
hydroxycinnamoyl-CoA:anthocyanidin 3,5-diglucoside 5-O-glucoside-6-O-hydroxycinnamoyltransferase | Caffeoyl-CoA + Pelargonidin 3,5-di-beta-D-glucoside <-> CoA + H+ + Pelargonidin 3-glucoside 5-caffeoylglucoside | cytoplasm | - | HMPREF9212_RS03920 | -
hydroxycinnamoyl-CoA:anthocyanidin 3,5-diglucoside 5-O-glucoside-6-O-hydroxycinnamoyltransferase | Caffeoyl-CoA + Delphinidin 3,5-diglucoside <-> CoA + Delphinidin 3-glucoside 5-caffoyl-glucoside + H+ | cytoplasm | - | HMPREF9212_RS03920 | -
hydroxycinnamoyl-CoA:anthocyanidin 3,5-diglucoside 5-O-glucoside-6-O-hydroxycinnamoyltransferase | 4-coumaroyl-CoA(4-) + Pelargonidin 3,5-di-beta-D-glucoside <-> Pelargonidin 3-O-beta-D-glucoside 5-O-(6-coumaroyl-beta-D-glucoside) + CoA | cytoplasm | - | HMPREF9212_RS03920 | -
hydroxycinnamoyl-CoA:anthocyanidin 3,5-diglucoside 5-O-glucoside-6-O-hydroxycinnamoyltransferase | 4-coumaroyl-CoA(4-) + Delphinidin 3,5-diglucoside <-> Delphinidin 3-O-beta-D-glucoside 5-O-(6-coumaroyl-beta-D-glucoside) + CoA | cytoplasm | - | HMPREF9212_RS03920 | -
hydroxycinnamoyl-CoA:anthocyanidin 3,5-diglucoside 5-O-glucoside-6-O-hydroxycinnamoyltransferase | Caffeoyl-CoA + Cyanin <-> Cyanidin 3-glucoside 5-caffeoylglucoside + CoA + H+ | cytoplasm | - | HMPREF9212_RS03920 | -
hydroxycinnamoyl-CoA:anthocyanidin 3,5-diglucoside 5-O-glucoside-6-O-hydroxycinnamoyltransferase | 4-coumaroyl-CoA(4-) + Cyanin <-> Cyanidin 3-O-beta-D-glucoside 5-O-(6-coumaroyl-beta-D-glucoside) + CoA | cytoplasm | - | HMPREF9212_RS03920 | -
thiomorpholine-3-carboxylate:NADP+ 5,6-oxidoreductase | NADP+ + Thiomorpholine 3-carboxylate <-> 3,4-Dehydrothiomorpholine-3-carboxylate + H+ + NADPH | cytoplasm | - | G6Z82_RS00460 or WP_006729735.1 | -
thiomorpholine-3-carboxylate:NAD+ 5,6-oxidoreductase | NAD+ + Thiomorpholine 3-carboxylate <-> 3,4-Dehydrothiomorpholine-3-carboxylate + H+ + NADH | cytoplasm | - | WP_006729735.1 or G6Z82_RS00460 | -
violaxanthin-neoxanthin isomerase (epoxide-opening) | Violaxanthin <-> Neoxanthin | cytoplasm | - | G6Z82_RS01050 or WP_006732891.1 or WP_006732429.1 or HMPREF9212_RS06590 or HMPREF9212_RS02925 | -
violaxanthin-neoxanthin isomerase (epoxide-opening) | 9-cis-Neoxanthin <-> 9-cis-Violaxanthin | cytoplasm | - | HMPREF9212_RS06590 or WP_006732429.1 or HMPREF9212_RS02925 or G6Z82_RS01050 or WP_006732891.1 | -

Subsystem: Flavonoid, isoflavonoid, and polyphenol metabolism